Drug metabolism - other enzymes in Gardnerella vaginalis
Subsystem of 2702.153 (emmamglass/Gardnerella_Pangenome), a genome-scale metabolic model of Gardnerella vaginalis. It holds 6 reactions and 5 genes.
The model file names no subsystems; reactions are grouped by the subsystem or pathway that their identifiers have in BiGG, VMH, KEGG or MetaCyc, so a group may be only a fragment of its pathway.
Gene identifiers with a prefix, such as psyt:DSAG12_03462, appear to be sequence matches in KEGG and can belong to other species.

reaction | equation | compartment | EC | gene rule | PMID
5-fluorouridine:phosphate alpha-D-ribosyltransferase | Ribose 1-phosphate + 5-FU => 5-Fluorouridine + Phosphate | cytosol | 2.4.2.3 | psyt:DSAG12_03462 | -
6-Methylthiopurine 5'-Monophosphate Ribonucleotide:Diphosphate Phospho-D-Ribosyltransferase | 6-Methylmercaptopurine + PRPP <=> 6-Methylthioinosine-5'-monophosphate + PPi + H+ | cytosol | 2.4.2.8 | gvg:HMPREF0421_20441 | -
6-Thioinosine 5'-Monophosphate:Diphosphate Phospho-D-Ribosyltransferase | Mercaptopurine + PRPP <=> 6-Thioinosine 5'-monophosphate + PPi + H+ | cytosol | 2.4.2.8 | gvg:HMPREF0421_20441 | -
6-thioinosine 5'-monophosphate:NAD+ oxidoreductase | 6-Thioinosine 5'-monophosphate + H2O + NAD <=> 6-Thioxanthine 5'-monophosphate + NADH + H+ | cytosol | 1.1.1.205 | gvg:HMPREF0421_20943 or gvh:HMPREF9231_0768 | -
6-Thioxanthine 5'-Monophosphate:L-Glutamine Amido-Ligase (Amp-Forming) | H2O + ATP + L-Glutamine + 6-Thioxanthine 5'-monophosphate <=> 6-Thioguanosine monophosphate + PPi + AMP + L-Glutamate + 3 H+ | cytosol | 6.3.5.2 | gva:HMPREF0424_0626 | -
6-Thioguanosine Monophosphate:Diphosphate Phospho-D-Ribosyltransferase | Thioguanine + PRPP <=> 6-Thioguanosine monophosphate + PPi + H+ | cytosol | 2.4.2.8 | gvg:HMPREF0421_20441 | -

Genes: psyt:DSAG12_03462, gvg:HMPREF0421_20943, gvh:HMPREF9231_0768, gvg:HMPREF0421_20441, gva:HMPREF0424_0626